# Nucleotide metabolism - Thermococcus barossii
KEGG pathway tbs01232
Organism: Thermococcus barossii (Prokaryotes > Archaea > Methanobacteriota > Thermococcus)
The steps and any description are KEGG's general ones. This genome's genes are matched to them by orthology.
Class: Pathway map

[Pyrimidine ribonucleotide biosynthesis, UMP => UDP/UTP,CDP/CTP (module M00052, complete in this genome)]
(1) UMP <=> UDP. ATP + UMP <=> ADP + UDP (R00158, EC 2.7.4.22). Catalysed by uridylate kinase: A3L01_07445.
(2) UDP <=> UTP. ATP + UDP <=> ADP + UTP (R00156, EC 2.7.4.6). Catalysed by nucleoside-diphosphate kinase: A3L01_05455.
(3) UTP => CTP. ATP + UTP + Ammonia <=> ADP + Orthophosphate + CTP (R00571, EC 6.3.4.2). Catalysed by CTP synthase: pyrG (A3L01_02465). Alternatively: ATP + UTP + L-Glutamine + H2O <=> ADP + Orthophosphate + CTP + L-Glutamate (R00573, EC 6.3.4.2). Catalysed by CTP synthase: pyrG.
(4) CTP <=> CDP. ATP + CDP <=> ADP + CTP (R00570, EC 2.7.4.6). Catalysed by nucleoside-diphosphate kinase: A3L01_05455.

[Adenine ribonucleotide biosynthesis, IMP => ADP,ATP (module M00049, complete in this genome)]
(1) IMP => N6-(1,2-Dicarboxyethyl)-AMP. GTP + IMP + L-Aspartate <=> GDP + Orthophosphate + N6-(1,2-Dicarboxyethyl)-AMP (R01135, EC 6.3.4.4). Catalysed by adenylosuccinate synthase: A3L01_05210.
(2) N6-(1,2-Dicarboxyethyl)-AMP => AMP. N6-(1,2-Dicarboxyethyl)-AMP <=> Fumarate + AMP (R01083, EC 4.3.2.2). Catalysed by adenylosuccinate lyase: A3L01_05325.
(3) AMP <=> ADP. ATP + AMP <=> 2 ADP (R00127, EC 2.7.4.3). Catalysed by adenylate kinase: A3L01_01155, A3L01_01545, A3L01_04700; adenylate kinase: A3L01_03530.
(4) ADP <=> ATP. ATP + NDP <=> ADP + Nucleoside triphosphate (R00331, EC 2.7.4.6). Catalysed by nucleoside-diphosphate kinase: A3L01_05455.

[Deoxyribonucleotide biosynthesis, ADP/GDP/CDP/UDP => dATP/dGTP/dCTP/dUTP (module M00053, partly present)]
(1) ADP => dADP. dADP + Thioredoxin disulfide + H2O <=> Thioredoxin + ADP (R02017, EC 1.17.4.1). Catalysed by ribonucleoside-diphosphate reductase alpha chain: A3L01_10160.
(2) dADP <=> dATP. ATP + dADP <=> ADP + dATP (R01137, EC 2.7.4.6). Catalysed by nucleoside-diphosphate kinase: A3L01_05455.
(3) New starting compound: GDP => dGDP. dGDP + Thioredoxin disulfide + H2O <=> GDP + Thioredoxin (R02019, EC 1.17.4.1). Catalysed by ribonucleoside-diphosphate reductase alpha chain: A3L01_10160.
(4) dGDP <=> dGTP. ATP + dGDP <=> ADP + dGTP (R01857, EC 2.7.4.6). Catalysed by nucleoside-diphosphate kinase: A3L01_05455.
(5) New starting compound: CDP => dCDP. dCDP + Thioredoxin disulfide + H2O <=> Thioredoxin + CDP (R02024, EC 1.17.4.1). Catalysed by ribonucleoside-diphosphate reductase alpha chain: A3L01_10160.
(6) dCDP <=> dCTP. ATP + dCDP <=> ADP + dCTP (R02326, EC 2.7.4.6). Catalysed by nucleoside-diphosphate kinase: A3L01_05455.
(7) New starting compound: UDP <=> dUDP. dUDP + Thioredoxin disulfide + H2O <=> Thioredoxin + UDP (R02018, EC 1.17.4.1). Catalysed by ribonucleoside-diphosphate reductase alpha chain: A3L01_10160.
(8) dUDP <=> dUTP. ATP + dUDP <=> ADP + dUTP (R02331, EC 2.7.4.6). Catalysed by nucleoside-diphosphate kinase: A3L01_05455.

[Pyrimidine deoxyribonucleotide biosynthesis, UDP => dTTP (module M00938, partly present)]
(1) UDP <=> dUDP. Reaction R02018 (A3L01_10160), as in step 7 of module M00053.
(2) dUDP <=> dUTP. Reaction R02331 (A3L01_05455), as in step 8 of module M00053.
(3) dUTP => dUMP. Reaction R02100. No gene is listed for this step.
(4) dUMP => dTMP. 5,10-Methylenetetrahydrofolate + dUMP + NADPH + H+ <=> Tetrahydrofolate + dTMP + NADP+ (R06613, EC 2.1.1.148). Catalysed by thymidylate synthase (FAD): A3L01_02895.
(5) dTMP => dTDP. ATP + dTMP <=> ADP + dTDP (R02094, EC 2.7.4.9). Catalysed by dTMP kinase: A3L01_02095.
(6) dTDP <=> dTTP. ATP + dTDP <=> ADP + dTTP (R02093, EC 2.7.4.6). Catalysed by nucleoside-diphosphate kinase: A3L01_05455.

[Guanine ribonucleotide biosynthesis, IMP => GDP,GTP (module M00050, partly present)]
(1) IMP => Xanthosine 5'-phosphate. IMP + NAD+ + H2O <=> Xanthosine 5'-phosphate + NADH + H+ (R01130, EC 1.1.1.205). Catalysed by IMP dehydrogenase: A3L01_00035.
(2) Xanthosine 5'-phosphate => GMP. ATP + Xanthosine 5'-phosphate + Ammonia <=> AMP + Diphosphate + GMP (R01230, EC 6.3.5.2). Catalysed by GMP synthase (glutamine-hydrolysing): A3L01_00135, A3L01_00140. Alternatively: ATP + Xanthosine 5'-phosphate + L-Glutamine + H2O <=> AMP + Diphosphate + GMP + L-Glutamate (R01231, EC 6.3.5.2). Catalysed by GMP synthase (glutamine-hydrolysing): A3L01_00135, A3L01_00140.
(3) GMP <=> GDP. Reaction R00332. No gene is listed for this step.
(4) GDP <=> GTP. ATP + GDP <=> ADP + GTP (R00330, EC 2.7.4.6). Catalysed by nucleoside-diphosphate kinase: A3L01_05455.

[Further reactions]
* IMP => Inosine. IMP + H2O <=> Inosine + Orthophosphate (R01126, EC 3.1.3.5). Catalysed by 5'/3'-nucleotidase: A3L01_03675.
* AMP => Adenosine. AMP + H2O <=> Adenosine + Orthophosphate (R00183, EC 3.1.3.5). Catalysed by 5'/3'-nucleotidase: A3L01_03675.
* GMP => Guanosine. GMP + H2O <=> Guanosine + Orthophosphate (R01227, EC 3.1.3.5). Catalysed by 5'/3'-nucleotidase: A3L01_03675.
* Guanosine <=> Guanine. Guanosine + Orthophosphate <=> Guanine + alpha-D-Ribose 1-phosphate (R02147, EC 2.4.2.15). Catalysed by guanosine phosphorylase: A3L01_01345.
* AMP => Adenine. AMP + Orthophosphate <=> Adenine + D-Ribose 1,5-bisphosphate (R10836, EC 2.4.2.57). Catalysed by AMP phosphorylase: A3L01_06040.
* dGMP => Deoxyguanosine. dGMP + H2O <=> Deoxyguanosine + Orthophosphate (R01968, EC 3.1.3.5). Catalysed by 5'/3'-nucleotidase: A3L01_03675.
* Uracil => UMP. UMP + Diphosphate <=> Uracil + 5-Phospho-alpha-D-ribose 1-diphosphate (R00966, EC 2.4.2.9). Catalysed by uracil phosphoribosyltransferase: A3L01_01580.
* UMP => Uridine. UMP + H2O <=> Uridine + Orthophosphate (R00963, EC 3.1.3.5). Catalysed by 5'/3'-nucleotidase: A3L01_03675.
* UMP => Uracil. UMP + Orthophosphate <=> Uracil + D-Ribose 1,5-bisphosphate (R10838, EC 2.4.2.57). Catalysed by AMP phosphorylase: A3L01_06040.
* Uridine <=> Uracil. Uridine + Orthophosphate <=> Uracil + alpha-D-Ribose 1-phosphate (R01876, EC 2.4.2.3). Catalysed by uridine phosphorylase: A3L01_01360.
* CMP => Cytidine. CMP + H2O <=> Cytidine + Orthophosphate (R00511, EC 3.1.3.5). Catalysed by 5'/3'-nucleotidase: A3L01_03675.
* Cytidine => CMP. ATP + Cytidine <=> ADP + CMP (R00513, EC 2.7.1.213). Catalysed by cytidine kinase: A3L01_09300.
* CMP <=> CDP. ATP + CMP <=> ADP + CDP (R00512, EC 2.7.4.25). Catalysed by CMP/dCMP kinase: A3L01_01170.
* CMP => Cytosine. CMP + Orthophosphate <=> Cytosine + D-Ribose 1,5-bisphosphate (R10837, EC 2.4.2.57). Catalysed by AMP phosphorylase: A3L01_06040.
* dCMP => dUMP. dCMP + H2O <=> dUMP + Ammonia (R01663, EC 3.5.4.12). Catalysed by dCMP deaminase: A3L01_07620.
* dUMP => dUDP. ATP + dUMP <=> ADP + dUDP (R02098, EC 2.7.4.9). Catalysed by dTMP kinase: A3L01_02095.
* dUMP => Deoxyuridine. dUMP + H2O <=> Deoxyuridine + Orthophosphate (R02102, EC 3.1.3.5). Catalysed by 5'/3'-nucleotidase: A3L01_03675.
* Deoxyuridine => dUMP. ATP + Deoxyuridine <=> ADP + dUMP (R02099, EC 2.7.1.21). Catalysed by thymidine kinase: A3L01_06785.
* dCMP => Deoxycytidine. dCMP + H2O <=> Deoxycytidine + Orthophosphate (R01664, EC 3.1.3.5). Catalysed by 5'/3'-nucleotidase: A3L01_03675.
* dCMP <=> dCDP. ATP + dCMP <=> ADP + dCDP (R01665, EC 2.7.4.25). Catalysed by CMP/dCMP kinase: A3L01_01170.
* dCTP => dUTP. dCTP + H2O <=> dUTP + Ammonia (R02325, EC 3.5.4.13). Catalysed by dCTP deaminase: A3L01_02145.
* dTMP => Thymidine. dTMP + H2O <=> Thymidine + Orthophosphate (R01569, EC 3.1.3.5). Catalysed by 5'/3'-nucleotidase: A3L01_03675.
* Thymidine => dTMP. ATP + Thymidine <=> ADP + dTMP (R01567, EC 2.7.1.21). Catalysed by thymidine kinase: A3L01_06785.
* dTTP => dTMP. dTTP + H2O <=> dTMP + Diphosphate (R11323, EC 3.6.1.-). Catalysed by nucleoside triphosphate pyrophosphatase: A3L01_06125.
* Xanthosine 5'-phosphate => Xanthosine. Xanthosine 5'-phosphate + H2O <=> Xanthosine + Orthophosphate (R02719, EC 3.1.3.5). Catalysed by 5'/3'-nucleotidase: A3L01_03675.
* ATP => ADP. ATP + H2O <=> ADP + Orthophosphate (R00086, EC 3.6.1.15). Catalysed by nucleoside-triphosphatase: A3L01_05345.
* UTP => UMP. UTP + H2O <=> UMP + Diphosphate (R00662, EC 3.6.1.-). Catalysed by nucleoside triphosphate pyrophosphatase: A3L01_06125.
* CTP => CMP. CTP + H2O <=> CMP + Diphosphate (R00515, EC 3.6.1.-). Catalysed by nucleoside triphosphate pyrophosphatase: A3L01_06125.
* XTP => Xanthosine 5'-phosphate. XTP + H2O <=> Xanthosine 5'-phosphate + Diphosphate (R02720, EC 3.6.1.66). Catalysed by XTP/dITP diphosphohydrolase: A3L01_08900.
* dIDP <=> dITP. ATP + dIDP <=> ADP + dITP (R03530, EC 2.7.4.6). Catalysed by nucleoside-diphosphate kinase: A3L01_05455.
* dITP => 2'-Deoxyinosine 5'-phosphate. dITP + H2O <=> 2'-Deoxyinosine 5'-phosphate + Diphosphate (R03531, EC 3.6.1.66). Catalysed by XTP/dITP diphosphohydrolase: A3L01_08900.
* 2'-Deoxyinosine 5'-phosphate => Deoxyinosine. 2'-Deoxyinosine 5'-phosphate + H2O <=> Deoxyinosine + Orthophosphate (R12958, EC 3.1.3.5). Catalysed by 5'/3'-nucleotidase: A3L01_03675.
* IDP <=> ITP. ATP + IDP <=> ADP + ITP (R00722, EC 2.7.4.6). Catalysed by nucleoside-diphosphate kinase: A3L01_05455.
* dAMP <=> dADP. ATP + dAMP <=> ADP + dADP (R01547, EC 2.7.4.3). Catalysed by adenylate kinase: A3L01_01155, A3L01_01545, A3L01_04700; adenylate kinase: A3L01_03530.
* dAMP => Deoxyadenosine. dAMP + H2O <=> Deoxyadenosine + Orthophosphate (R02088, EC 3.1.3.5). Catalysed by 5'/3'-nucleotidase: A3L01_03675.

[Modules complete in this genome]
* Adenine ribonucleotide biosynthesis, IMP => ADP,ATP (M00049)
* Pyrimidine ribonucleotide biosynthesis, UMP => UDP/UTP,CDP/CTP (M00052)
